A KEGG organism pathway
Organism: Marivirga salinarum (Prokaryotes > Bacteria > Bacteroidota > Marivirga)
Genes are placed on KEGG's reference pathway by orthology. The organism may not use every step.
Only part of this genome's gene assignments is listed here.

[Reaction sequence 1 (genes listed for only part of it)]
(1) Nitrate => Nitrite. Reaction R00798.
(2) Nitrite => Nitric oxide. Nitric oxide + H2O + Ferricytochrome c <=> Nitrite + Ferrocytochrome c + H+ (R00783, EC 1.7.2.1). Catalysed by nitrite reductase (NO-forming): nirK (QYS49_33735). Alternatively: Nitric oxide + H2O + Oxidized azurin <=> Nitrite + Reduced azurin + H+ (R00785, EC 1.7.2.1). Catalysed by nitrite reductase (NO-forming): nirK.
(3) Nitric oxide => Nitrous oxide. Reaction R00294.
(4) Nitrous oxide => Nitrogen. Nitrogen + 2 Ferricytochrome c + H2O <=> Nitrous oxide + 2 Ferrocytochrome c + 2 H+ (R02804, EC 1.7.2.4). Catalysed by nitrous-oxide reductase: nosZ (QYS49_33760).

[Further reactions]
* Nitrite => Ammonia. Ammonia + 2 H2O + 6 Ferricytochrome c <=> Nitrite + 6 Ferrocytochrome c + 6 H+ (R05712, EC 1.7.2.2). Catalysed by nitrite reductase (cytochrome c-552): nrfA (QYS49_02025); cytochrome c nitrite reductase small subunit: nrfH (QYS49_02030).

Name of this pathway: Nitrogen cycle - Marivirga salinarum
KEGG pathway msaa01310
Class: Pathway map
